SRR9220793.asm1 (Gibbons-Lab/2021_microbiome_course_data): Fructose and mannose metabolism
Organism: an organism or community that the file does not name
8 reactions and 15 genes.
The model file names no subsystems; reactions are grouped by the subsystem or pathway that their identifiers have in BiGG, VMH, KEGG or MetaCyc, so a group may be only a fragment of its pathway.

1. A6PAG
   ATP + D-Galactose → ADP + D-Galactose 6-phosphate + H+  (cytosol)
   Genes: k141_206_26

2. CD6P
   CTP + D-Fructose 6-phosphate → CDP + D-Fructose 1,6-bisphosphate + H+  (cytosol)
   Genes: k141_7_18

3. D Fructose 1 phosphate D glyceraldehyde 3 phosphate lyase, EC 4.1.2.13
   D-Fructose 1-phosphate ⇌ Dihydroxyacetone phosphate + D-Glyceraldehyde  (cytosol)
   Genes: k141_121_13 or k141_188_3 or k141_196_3 or k141_199_7 or k141_94_41

4. ID6P
   D-Fructose 6-phosphate + ITP → D-Fructose 1,6-bisphosphate + H+ + IDP  (cytosol)
   Genes: k141_7_18

5. Mannose 1 phosphate guanylyltransferase, EC 2.7.7.13
   GTP + H+ + D-Mannose 1-phosphate → GDP-D-mannose + Diphosphate  (cytosol)
   Genes: k141_178_44 or k141_178_54 or k141_185_89

6. L-rhamnose transport via proton symport
   H+ [extracellular space] + L-Rhamnose [extracellular space] → H+ [cytosol] + L-Rhamnose [cytosol]
   Genes: k141_53_83

7. D sorbitol dehydrogenase  D fructose producing, EC 1.1.1.14, 1.1.1.15
   NAD+ + D-Sorbitol → D-Fructose + H+ + NADH  (cytosol)
   Genes: k141_199_47 or k141_26_13 or k141_53_82 or k141_53_84

8. UTP:D-fructose-6-phosphate 1-phosphotransferase EC:2.7.1.11
   D-Fructose 6-phosphate + UTP → D-Fructose 1,6-bisphosphate + H+ + UDP  (cytosol)
   Genes: k141_7_18